# Benzoate degradation - Streptococcus pneumoniae SPNA45 (serotype 3)
KEGG pathway snu00362
Organism: Streptococcus pneumoniae SPNA45 (serotype 3) (Prokaryotes > Bacteria > Bacilli > Streptococcus)
Projected from a reference pathway through KEGG orthologs, so not all of it need apply to this organism.
Class: Metabolism > Xenobiotics biodegradation and metabolism

[Reactions]
- Catechol => 2-Hydroxymuconate semialdehyde. Catechol + Oxygen <=> 2-Hydroxymuconate semialdehyde (R00816, EC 1.13.11.2). Catalysed by catechol 2,3-dioxygenase: SPNA45_01962.
- 2-Hydroxymuconate <=> gamma-Oxalocrotonate (R03966, EC 5.3.2.6). Catalysed by 4-oxalocrotonate tautomerase: SPNA45_01313.
- 3-Sulfocatechol => 2-Hydroxymuconate. 3-Sulfocatechol + Oxygen + H2O <=> 2-Hydroxymuconate + Sulfite (R07795, EC 1.13.11.2). Catalysed by catechol 2,3-dioxygenase: SPNA45_01962.
